Pathway: Ubiquinone and other terpenoid-quinone biosynthesis - Vibrio sp. BS-M-Sm-2
KEGG pathway vibr00130
Organism: Vibrio sp. BS-M-Sm-2
The steps and any description are KEGG's general ones. This genome's genes are matched to them by orthology.
Only part of this genome's gene assignments is listed here.
Class: Metabolism > Metabolism of cofactors and vitamins

Ubiquinone (UQ), also called coenzyme Q, and plastoquinone (PQ) are electron carriers in oxidative phosphorylation and photosynthesis, respectively. The quinoid nucleus of ubiquinone is derived from the shikimate pathway; 4-hydroxybenzoate is directly formed from chorismate in bacteria, while it can be formed from either chorismate or tyrosine in yeast. The following biosynthesis of terpenoid moiety involves reactions of prenylation, decarboxylation, and three hydroxylations alternating with three methylations. The order of these reactions are somewhat different between bacteria and yeast. Phylloquinone (vitamin K1), menaquinone (vitamin K2), and tocopherol (vitamin E) are fat-soluble vitamins. Phylloquinone is a compound present in all photosynthetic plants serving as a cofactor for photosystem I-mediated electron transport. Menaquinone is an obligatory component of the electron-transfer pathway in bacteria.

Reactions:
* 2-Polyprenyl-6-hydroxyphenol => 2-Polyprenyl-6-methoxyphenol. 2-Polyprenyl-6-hydroxyphenol + S-Adenosyl-L-methionine <=> 2-Polyprenyl-6-methoxyphenol + S-Adenosyl-L-homocysteine (R08769, EC 2.1.1.222). Catalysed by 2-polyprenyl-6-hydroxyphenyl methylase / 3-demethylubiquinone-9 3-methyltransferase: ubiG (ACJ3Y0_15025).
* 3-Demethylubiquinol => Ubiquinol. S-Adenosyl-L-methionine + 3-Demethylubiquinol <=> S-Adenosyl-L-homocysteine + Ubiquinol (R12657, EC 2.1.1.64). Catalysed by 2-polyprenyl-6-hydroxyphenyl methylase / 3-demethylubiquinone-9 3-methyltransferase: ubiG.
